Lactobacillus amylovorus GRL 1112 (Tjmoutinho/Lactobacillus): Peptidoglycan biosynthesis
Organism: Lactobacillus amylovorus GRL 1112
7 reactions and 4 genes.
The model file names no subsystems; reactions are grouped by the subsystem or pathway that their identifiers have in BiGG, VMH, KEGG or MetaCyc, so a group may be only a fragment of its pathway.

- ATP + L-Lysine + UDP-N-acetylmuramoyl-L-alanyl-D-glutamate <=> ADP + Phosphate + H+ + UDP-N-acetylmuramoyl-L-alanyl-D-glutamyl-L-lysine in the cytosol. UDP-N-acetylmuramoyl-L-alanyl-D-glutamate:L-lysine gamma-ligase (ADP-forming) (EC 6.3.2.7), encoded by 695560_._3_._peg_._1664.
- H2O + Bactoprenyl diphosphate => Phosphate + 2 H+ + Undecaprenylphosphate in the cytosol. Undecaprenyl-diphosphate phosphohydrolase (EC 3.6.1.27), no gene assigned.
- Undecaprenylphosphate + UDPMurAc(oyl-L-Ala-D-gamma-Glu-L-Lys-D-Ala-D-Ala) <=> UMP + MurAc(oyl-L-Ala-D-gamma-Glu-L-Lys-D-Ala-D-Ala)-diphospho- undecaprenol in the cytosol. UDPMurAc(oyl-L-Ala-D-gamma-Glu-L-Lys-D-Ala-D-Ala):undecaprenyl-phosphate phospho-N-acetylmuramoyl-pentapeptide-transferase (EC 2.7.8.13), encoded by 695560_._3_._peg_._842.
- Undecaprenylphosphate + UDP-N-acetylmuramoyl-L-alanyl-D-glutamyl-6-carboxy-L-lysyl-D-alanyl- D-alanine <=> UMP + Undecaprenyl-diphospho-N-acetylmuramoyl-L-alanyl-D-glutamyl-meso-2-6-diaminopimeloyl-D-alanyl-D-alanine in the cytosol. UDP-N-acetylmuramoyl-L-alanyl-gamma-D-glutamyl-meso-2,6-diaminopimeloyl-D-alanyl-D-alanine:undecaprenyl-phosphate phospho-N-acetylmuramoyl-pentapeptide-transferase (EC 2.7.8.13), encoded by 695560_._3_._peg_._842.
- UDP-N-acetylglucosamine + Undecaprenyl-diphospho-N-acetylmuramoyl-L-alanyl-D-glutamyl-meso-2-6-diaminopimeloyl-D-alanyl-D-alanine <=> UDP + Undecaprenyl-diphospho-N-acetylmuramoyl--N-acetylglucosamine-L-ala-D-glu-meso-2-6-diaminopimeloyl-D-ala-D-ala in the cytosol. UDP-N-acetyl-D-glucosamine:undecaprenyl-diphospho-N-acetylmuramoyl-L-alanyl-gamma-D-glutamyl-meso-2,6-diaminopimeloyl-D-alanyl-D-alanine 4-beta-N-acetylglucosaminlytransferase (EC 2.4.1.227), encoded by 695560_._3_._peg_._844.
- UDP-N-acetylglucosamine + MurAc(oyl-L-Ala-D-gamma-Glu-L-Lys-D-Ala-D-Ala)-diphospho- undecaprenol <=> UDP + Undecaprenyl-diphospho-N-acetylmuramoyl-(N-acetylglucosamine)-L-alanyl-gamma-D-glutamyl-L-lysyl-D-alanyl-D-alanine in the cytosol. UDP-N-acetyl-D-glucosamine:N-acetyl-alpha-D-muramyl(oyl-L-Ala-gamma-D-Glu-L-Lys-D-Ala-D-Ala)-diphosphoundecaprenol 4-beta-N-acetylglucosaminlytransferase (EC 2.4.1.227), encoded by 695560_._3_._peg_._844.
- ATP + NH3 + Undecaprenyl-diphospho-N-acetylmuramoyl-(N-acetylglucosamine)-L-alanyl-gamma-D-glutamyl-L-lysyl-D-alanyl-D-alanine => ADP + Phosphate + H+ + Undecaprenyl-diphospho-N-acetylmuramoyl-(N-acetylglucosamine)-L-alanyl-D-isoglutaminyl-L-lysyl-D-alanyl-D-alanine in the cytosol. Undecaprenyl-diphospho-N-acetylmuramoyl-(N-acetylglucosamine)-L-alanyl-gamma-D-glutamyl-L-lysyl-D-alanyl-D-alanine:ammonia ligase (ADP-forming) (EC 6.3.5.-), encoded by 695560_._3_._peg_._1658.